A KEGG organism pathway
Organism: Cupriavidus sp. Agwp_2 (Prokaryotes > Bacteria > Betaproteobacteria > Cupriavidus) (part 3 of 3)
Genes are placed on KEGG's reference pathway by orthology. The organism may not use every step.

[Further reactions]
* (R)-Lactate <=> Pyruvate. (R)-Lactate + NAD+ <=> Pyruvate + NADH + H+ (R00704, EC 1.1.1.28). Catalysed by D-lactate dehydrogenase: LPA45_09535.
* Ethanol <=> Acetaldehyde. Ethanol + NAD+ <=> Acetaldehyde + NADH + H+ (R00754, EC 1.1.1.1). Catalysed by S-(hydroxymethyl)glutathione dehydrogenase / alcohol dehydrogenase: LPA45_20870, LPA45_26635; alcohol dehydrogenase, propanol-preferring: adhP (LPA45_29000), LPA45_32435; alcohol dehydrogenase: LPA45_30685.
* D-Fructose 1-phosphate <=> Glycerone phosphate. D-Fructose 1-phosphate <=> Glycerone phosphate + D-Glyceraldehyde (R02568, EC 4.1.2.13). Catalysed by fructose-bisphosphate aldolase, class I: LPA45_18765; fructose-bisphosphate aldolase, class II: fba.
* beta-D-Glucose <=> beta-D-Glucose 6-phosphate. ATP + beta-D-Glucose <=> ADP + beta-D-Glucose 6-phosphate (R01600, EC 2.7.1.2). Catalysed by glucokinase: glk (LPA45_26270).
* alpha-D-Glucose <=> alpha-D-Glucose 6-phosphate. ATP + alpha-D-Glucose <=> ADP + alpha-D-Glucose 6-phosphate (R01786, EC 2.7.1.2). Catalysed by glucokinase: glk.
* D-Glucose 1-phosphate <=> alpha-D-Glucose 6-phosphate (R00959, EC 5.4.2.2). Catalysed by phosphomannomutase / phosphoglucomutase: LPA45_13305.
* Butanal <=> Butanoyl-CoA. Butanal + CoA + NAD+ <=> Butanoyl-CoA + NADH + H+ (R01172, EC 1.2.1.10). Catalysed by acetaldehyde dehydrogenase: LPA45_24420, LPA45_24645.
* Butanoyl-CoA <=> Crotonoyl-CoA. Butanoyl-CoA + FAD <=> FADH2 + Crotonoyl-CoA (R01175, EC 1.3.8.1). Catalysed by butyryl-CoA dehydrogenase: LPA45_00655.
* Benzoyl phosphate <=> Benzoate. Benzoyl phosphate + H2O <=> Benzoate + Orthophosphate (R01421, EC 3.6.1.7). Catalysed by acylphosphatase: LPA45_15550.
* Pyridoxamine <=> Pyridoxal. Pyridoxamine + H2O + Oxygen <=> Pyridoxal + Ammonia + Hydrogen peroxide (R01710, EC 1.4.3.5). Catalysed by pyridoxamine 5'-phosphate oxidase: pdxH (LPA45_12900).
* Pyridoxine <=> Pyridoxal. Pyridoxine + Oxygen <=> Pyridoxal + Hydrogen peroxide (R01711, EC 1.4.3.5). Catalysed by pyridoxamine 5'-phosphate oxidase: pdxH.
* L-Homoserine <=> O-Phospho-L-homoserine. ATP + L-Homoserine <=> ADP + O-Phospho-L-homoserine (R01771, EC 2.7.1.39). Catalysed by homoserine kinase type II: LPA45_12640.
* O-Phospho-L-homoserine <=> L-Threonine. O-Phospho-L-homoserine + H2O <=> L-Threonine + Orthophosphate (R01466, EC 4.2.3.1). Catalysed by threonine synthase: thrC (LPA45_10365).
* L-Threonine <=> Glycine. L-Threonine <=> Glycine + Acetaldehyde (R00751, EC 4.1.2.48). Catalysed by threonine aldolase: LPA45_12695.
* L-Homoserine <=> L-Aspartate 4-semialdehyde. L-Homoserine + NAD+ <=> L-Aspartate 4-semialdehyde + NADH + H+ (R01773, EC 1.1.1.3). Catalysed by homoserine dehydrogenase: LPA45_10370.
* L-Homoserine <=> L-Aspartate 4-semialdehyde. L-Homoserine + NADP+ <=> L-Aspartate 4-semialdehyde + NADPH + H+ (R01775, EC 1.1.1.3). Catalysed by homoserine dehydrogenase: LPA45_10370.
* L-Homoserine <=> O-Succinyl-L-homoserine. Succinyl-CoA + L-Homoserine <=> CoA + O-Succinyl-L-homoserine (R01777, EC 2.3.1.46). Catalysed by homoserine O-acetyltransferase/O-succinyltransferase: LPA45_00845.
* Testosterone <=> Androstenedione. Testosterone + NAD+ <=> Androstenedione + NADH + H+ (R01836, EC 1.1.1.51). Catalysed by 3(or 17)beta-hydroxysteroid dehydrogenase: LPA45_24025, LPA45_24060.
* Androstenedione <=> Androsta-1,4-diene-3,17-dione. Androstenedione + Acceptor <=> Androsta-1,4-diene-3,17-dione + Reduced acceptor (R09884, EC 1.3.99.4). Catalysed by 3-oxosteroid 1-dehydrogenase: LPA45_24075.
* Androsta-1,4-diene-3,17-dione <=> 9alpha-Hydroxyandrosta-1,4-diene-3,17-dione. Androsta-1,4-diene-3,17-dione + 2 Reduced ferredoxin + 2 H+ + Oxygen <=> 9alpha-Hydroxyandrosta-1,4-diene-3,17-dione + 2 Oxidized ferredoxin + H2O (R09860, EC 1.14.15.30). Catalysed by 3-ketosteroid 9alpha-monooxygenase subunit A: LPA45_23910; 3-ketosteroid 9alpha-monooxygenase subunit B: LPA45_24055.
* 3-Hydroxy-9,10-secoandrosta-1,3,5(10)-triene-9,17-dione <=> 3,4-Dihydroxy-9,10-secoandrosta-1,3,5(10)-triene-9,17-dione. 3-Hydroxy-9,10-secoandrosta-1,3,5(10)-triene-9,17-dione + Reduced FMN + Oxygen <=> 3,4-Dihydroxy-9,10-secoandrosta-1,3,5(10)-triene-9,17-dione + FMN + H2O (R09819, EC 1.14.14.12). Catalysed by 3-hydroxy-9,10-secoandrosta-1,3,5(10)-triene-9,17-dione monooxygenase: LPA45_24080.
* 3,4-Dihydroxy-9,10-secoandrosta-1,3,5(10)-triene-9,17-dione <=> 3-Hydroxy-5,9,17-trioxo-4,5:9,10-disecoandrosta-1(10),2-dien-4-oate. 3,4-Dihydroxy-9,10-secoandrosta-1,3,5(10)-triene-9,17-dione + Oxygen <=> 3-Hydroxy-5,9,17-trioxo-4,5:9,10-disecoandrosta-1(10),2-dien-4-oate (R04597, EC 1.13.11.25). Catalysed by 3,4-dihydroxy-9,10-secoandrosta-1,3,5(10)-triene-9,17-dione 4,5-dioxygenase: LPA45_24000.
* Links 3-Hydroxy-5,9,17-trioxo-4,5:9,10-disecoandrosta-1(10),2-dien-4-oate and 3-[(3aS,4S,7aS)-7a-Methyl-1,5-dioxo-octahydro-1H-inden-4-yl]propanoate. 3-Hydroxy-5,9,17-trioxo-4,5:9,10-disecoandrosta-1(10),2-dien-4-oate + H2O <=> 3-[(3aS,4S,7aS)-7a-Methyl-1,5-dioxo-octahydro-1H-inden-4-yl]propanoate + (2Z,4Z)-2-Hydroxyhexa-2,4-dienoate (R09883, EC 3.7.1.17). Catalysed by 4,5:9,10-diseco-3-hydroxy-5,9,17-trioxoandrosta-1(10),2-diene-4-oate hydrolase: LPA45_24170.
* 3-[(3aS,4S,7aS)-7a-Methyl-1,5-dioxo-octahydro-1H-inden-4-yl]propanoate <=> 3-[(3aS,4S,7aS)-7a-Methyl-1,5-dioxo-octahydro-1H-inden-4-yl]propanoyl-CoA. ATP + 3-[(3aS,4S,7aS)-7a-Methyl-1,5-dioxo-octahydro-1H-inden-4-yl]propanoate + CoA <=> AMP + Diphosphate + 3-[(3aS,4S,7aS)-7a-Methyl-1,5-dioxo-octahydro-1H-inden-4-yl]propanoyl-CoA (R10769, EC 6.2.1.41). Catalysed by HIP---CoA ligase: LPA45_24050.
* 3-[(3aS,4S,7aS)-7a-Methyl-1,5-dioxo-octahydro-1H-inden-4-yl]propanoyl-CoA <=> 3-[(3aS,4S,5R,7aS)-5-Hydroxy-7a-methyl-1-oxooctahydro-1H-inden-4-yl]propanoyl-CoA (R13475, EC 1.1.-.-). Catalysed by hydroxylacyl dehydrogenase: LPA45_23940.
* Testosterone <=> Androstenedione. Testosterone + NADP+ <=> Androstenedione + NADPH + H+ (R01838, EC 1.1.1.51). Catalysed by 3(or 17)beta-hydroxysteroid dehydrogenase: LPA45_24025, LPA45_24060.
* 2,4-Diketo-3-deoxy-L-fuconate <=> (S)-Lactate. 2,4-Diketo-3-deoxy-L-fuconate + H2O <=> (S)-Lactate + Pyruvate (R10691, EC 3.7.1.26). Catalysed by 2,4-didehydro-3-deoxy-L-rhamnonate hydrolase: LPA45_00265.
* 4-Hydroxyphenylacetate <=> 3,4-Dihydroxyphenylacetate. 4-Hydroxyphenylacetate + Oxygen + NADH + H+ <=> 3,4-Dihydroxyphenylacetate + NAD+ + H2O (R02698, EC 1.14.14.9). Catalysed by 4-hydroxyphenylacetate 3-monooxygenase: LPA45_23580.
* N-Succinyl-LL-2,6-diaminoheptanedioate <=> LL-2,6-Diaminoheptanedioate. N-Succinyl-LL-2,6-diaminoheptanedioate + H2O <=> Succinate + LL-2,6-Diaminoheptanedioate (R02734, EC 3.5.1.18). Catalysed by succinyl-diaminopimelate desuccinylase: dapE (LPA45_09175).
* LL-2,6-Diaminoheptanedioate <=> meso-2,6-Diaminoheptanedioate (R02735, EC 5.1.1.7). Catalysed by diaminopimelate epimerase: dapF (LPA45_00920).
* meso-2,6-Diaminoheptanedioate <=> L-Lysine. meso-2,6-Diaminoheptanedioate <=> L-Lysine + CO2 (R00451, EC 4.1.1.20). Catalysed by diaminopimelate decarboxylase: lysA (LPA45_16250).
* 2-Carboxy-2,5-dihydro-5-oxofuran-2-acetate <=> 3-Carboxy-cis,cis-muconate (R03307, EC 5.5.1.2). Catalysed by 3-carboxy-cis,cis-muconate cycloisomerase: LPA45_27910.
* 2-Carboxy-2,5-dihydro-5-oxofuran-2-acetate <=> 2-Oxo-2,3-dihydrofuran-5-acetate. 2-Carboxy-2,5-dihydro-5-oxofuran-2-acetate <=> 2-Oxo-2,3-dihydrofuran-5-acetate + CO2 (R03470, EC 4.1.1.44). Catalysed by 4-carboxymuconolactone decarboxylase: LPA45_02535; 3-oxoadipate enol-lactonase / 4-carboxymuconolactone decarboxylase: pcaD.
* Geranoyl-CoA <=> 3-(4-Methylpent-3-en-1-yl)pent-2-enedioyl-CoA. ATP + Geranoyl-CoA + HCO3- <=> ADP + Orthophosphate + 3-(4-Methylpent-3-en-1-yl)pent-2-enedioyl-CoA (R03494, EC 6.4.1.5). Catalysed by geranyl-CoA carboxylase alpha subunit: LPA45_19465; geranyl-CoA carboxylase beta subunit: LPA45_19450.
* 3-Hydroxy-3-(4-methylpent-3-en-1-yl)glutaryl-CoA <=> 7-Methyl-3-oxo-6-octenoyl-CoA. 3-Hydroxy-3-(4-methylpent-3-en-1-yl)glutaryl-CoA <=> 7-Methyl-3-oxo-6-octenoyl-CoA + Acetate (R08090, EC 4.1.3.4). Catalysed by hydroxymethylglutaryl-CoA lyase: LPA45_00720, LPA45_10935.
* 7-Methyl-3-oxo-6-octenoyl-CoA <=> 5-Methylhex-4-enoyl-CoA + Acetyl-CoA. 7-Methyl-3-oxo-6-octenoyl-CoA + CoA <=> 5-Methylhex-4-enoyl-CoA + Acetyl-CoA (R08091, EC 2.3.1.16). Catalysed by acetyl-CoA acyltransferase: LPA45_02170, LPA45_06850, LPA45_08605, LPA45_23515, LPA45_23930, LPA45_23960.
* (2E)-5-Methylhexa-2,4-dienoyl-CoA <=> 3-Hydroxy-5-methylhex-4-enoyl-CoA. (2E)-5-Methylhexa-2,4-dienoyl-CoA + H2O <=> 3-Hydroxy-5-methylhex-4-enoyl-CoA (R08093, EC 4.2.1.17). Catalysed by enoyl-CoA hydratase: LPA45_15460.
* 5-Methyl-3-oxo-4-hexenoyl-CoA <=> 3-Methylcrotonyl-CoA. 5-Methyl-3-oxo-4-hexenoyl-CoA + CoA <=> 3-Methylcrotonyl-CoA + Acetyl-CoA (R08095, EC 2.3.1.16). Catalysed by acetyl-CoA acyltransferase: LPA45_02170, LPA45_06850, LPA45_08605, LPA45_23515, LPA45_23930, LPA45_23960.
* 2-Aminoethylphosphonate <=> Phosphonoacetaldehyde. 2-Aminoethylphosphonate + Pyruvate <=> Phosphonoacetaldehyde + L-Alanine (R04152, EC 2.6.1.37). Catalysed by 2-aminoethylphosphonate-pyruvate transaminase: LPA45_29020, LPA45_31270.
* O-Phospho-L-serine <=> 3-Phosphonooxypyruvate. O-Phospho-L-serine + 2-Oxoglutarate <=> 3-Phosphonooxypyruvate + L-Glutamate (R04173, EC 2.6.1.52). Catalysed by phosphoserine aminotransferase: serC (LPA45_03865).
* 2,3,4,5-Tetrahydrodipicolinate <=> (2S,4S)-4-Hydroxy-2,3,4,5-tetrahydrodipicolinate. 2,3,4,5-Tetrahydrodipicolinate + NAD+ + H2O <=> (2S,4S)-4-Hydroxy-2,3,4,5-tetrahydrodipicolinate + NADH + H+ (R04198, EC 1.17.1.8). Catalysed by 4-hydroxy-tetrahydrodipicolinate reductase: dapB (LPA45_14580), dapB (LPA45_15800).
* 2,3,4,5-Tetrahydrodipicolinate <=> (2S,4S)-4-Hydroxy-2,3,4,5-tetrahydrodipicolinate. 2,3,4,5-Tetrahydrodipicolinate + NADP+ + H2O <=> (2S,4S)-4-Hydroxy-2,3,4,5-tetrahydrodipicolinate + NADPH + H+ (R04199, EC 1.17.1.8). Catalysed by 4-hydroxy-tetrahydrodipicolinate reductase: dapB.
* 3-Chloro-cis,cis-muconate <=> Protoanemonin. 3-Chloro-cis,cis-muconate <=> Protoanemonin + Hydrochloric acid + CO2 (R05390, EC 5.5.1.1). Catalysed by muconate cycloisomerase: LPA45_09650.
* Protoanemonin <=> cis-Acetylacrylate. Protoanemonin + H2O <=> cis-Acetylacrylate (R05510, EC 3.1.1.45). Catalysed by carboxymethylenebutenolidase: LPA45_12615.
* 2,3,4,5-Tetrahydrodipicolinate <=> N-Succinyl-2-L-amino-6-oxoheptanedioate. Succinyl-CoA + 2,3,4,5-Tetrahydrodipicolinate + H2O <=> CoA + N-Succinyl-2-L-amino-6-oxoheptanedioate (R04365, EC 2.3.1.117). Catalysed by 2,3,4,5-tetrahydropyridine-2,6-dicarboxylate N-succinyltransferase: dapD (LPA45_09160).
* N-Succinyl-LL-2,6-diaminoheptanedioate <=> N-Succinyl-2-L-amino-6-oxoheptanedioate. N-Succinyl-LL-2,6-diaminoheptanedioate + 2-Oxoglutarate <=> N-Succinyl-2-L-amino-6-oxoheptanedioate + L-Glutamate (R04475, EC 2.6.1.17). Catalysed by acetylornithine/N-succinyldiaminopimelate aminotransferase: LPA45_13995; N-succinyldiaminopimelate aminotransferase: dapC (LPA45_09155).
* 4-Carboxy-4-hydroxy-2-oxoadipate <=> (1E,3E)-4-Hydroxybuta-1,3-diene-1,2,4-tricarboxylate. 4-Carboxy-4-hydroxy-2-oxoadipate <=> (1E)-4-Oxobut-1-ene-1,2,4-tricarboxylate + H2O (R04478, EC 4.2.1.83). Catalysed by 4-oxalmesaconate hydratase: LPA45_26480.
* cis-4-Carboxymethylenebut-2-en-4-olide <=> 2-Maleylacetate. cis-4-Carboxymethylenebut-2-en-4-olide + H2O <=> 2-Maleylacetate (R03893, EC 3.1.1.45). Catalysed by carboxymethylenebutenolidase: LPA45_12615.
* 3-Sulfocatechol <=> 2-Hydroxymuconate. 3-Sulfocatechol + Oxygen + H2O <=> 2-Hydroxymuconate + Sulfite (R07795, EC 1.13.11.2). Catalysed by catechol 2,3-dioxygenase: LPA45_24445.
* Ethanol <=> Acetaldehyde. Ethanol + 2 Ferricytochrome c <=> 2 Ferrocytochrome c + Acetaldehyde + 2 H+ (R05198, EC 1.1.2.8). Catalysed by alcohol dehydrogenase (cytochrome c): LPA45_07380.
* Parathion <=> Paraoxon. Parathion + [Reduced NADPH---hemoprotein reductase] + Oxygen <=> Paraoxon + [Oxidized NADPH---hemoprotein reductase] + Sulfur + H2O (R05259, EC 1.14.14.1). Catalysed by cytochrome P450 / NADPH-cytochrome P450 reductase: LPA45_22990.
* 2-Chloroethanol <=> Chloroacetaldehyde. 2-Chloroethanol + 2 Ferricytochrome c <=> Chloroacetaldehyde + 2 Ferrocytochrome c + 2 H+ (R05285, EC 1.1.2.8). Catalysed by alcohol dehydrogenase (cytochrome c): LPA45_07380.
* Chloroacetaldehyde <=> Chloroacetic acid. Chloroacetaldehyde + NAD+ + H2O <=> Chloroacetic acid + NADH + H+ (R05286, EC 1.2.1.3). Catalysed by aldehyde dehydrogenase (NAD+): LPA45_03630, LPA45_08260, LPA45_08830, LPA45_18325.
* Chloroacetic acid <=> Glycolate. Chloroacetic acid + H2O <=> Glycolate + Hydrochloric acid (R05287, EC 3.8.1.2, 3.8.1.3). Catalysed by 2-haloacid dehalogenase: LPA45_09805; haloacetate dehalogenase: LPA45_00775.
* 4-Methylmuconolactone <=> 3-Methyl-cis,cis-hexadienedioate (R05300, EC 5.5.1.1). Catalysed by muconate cycloisomerase: LPA45_09650.
* trans-3-Chloro-2-propene-1-ol <=> trans-3-Chloroallyl aldehyde. trans-3-Chloro-2-propene-1-ol + NAD+ <=> trans-3-Chloroallyl aldehyde + NADH + H+ (R05233, EC 1.1.1.1). Catalysed by S-(hydroxymethyl)glutathione dehydrogenase / alcohol dehydrogenase: LPA45_20870, LPA45_26635; alcohol dehydrogenase, propanol-preferring: adhP, LPA45_32435; alcohol dehydrogenase: LPA45_30685.
* trans-3-Chloroallyl aldehyde <=> trans-3-Chloroacrylic acid. trans-3-Chloroallyl aldehyde + H2O <=> trans-3-Chloroacrylic acid + 2 H+ (R05237, EC 1.2.1.3). Catalysed by aldehyde dehydrogenase (NAD+): LPA45_03630, LPA45_08260, LPA45_08830, LPA45_18325.
* cis-3-Chloro-2-propene-1-ol <=> cis-3-Chloroallyl aldehyde. cis-3-Chloro-2-propene-1-ol + NAD+ <=> cis-3-Chloroallyl aldehyde + NADH + H+ (R05234, EC 1.1.1.1). Catalysed by S-(hydroxymethyl)glutathione dehydrogenase / alcohol dehydrogenase: LPA45_20870, LPA45_26635; alcohol dehydrogenase, propanol-preferring: adhP, LPA45_32435; alcohol dehydrogenase: LPA45_30685.
* cis-3-Chloroallyl aldehyde <=> cis-3-Chloroacrylic acid. cis-3-Chloroallyl aldehyde + H2O <=> cis-3-Chloroacrylic acid + 2 H+ (R05238, EC 1.2.1.3). Catalysed by aldehyde dehydrogenase (NAD+): LPA45_03630, LPA45_08260, LPA45_08830, LPA45_18325.
* Nitrobenzene <=> Nitrosobenzene. Nitrobenzene + NADPH + H+ <=> Nitrosobenzene + NADP+ + H2O (R05401, EC 1.7.1.16). Catalysed by nitrobenzene nitroreductase: LPA45_22580.
* Nitrosobenzene <=> Hydroxylaminobenzene. Nitrosobenzene + NADPH + H+ <=> Hydroxylaminobenzene + NADP+ (R05400, EC 1.7.1.16). Catalysed by nitrobenzene nitroreductase: LPA45_22580.
* 3-Vinylcatechol <=> 2-Hydroxy-6-oxoocta-2,4,7-trienoate. 3-Vinylcatechol + Oxygen <=> 2-Hydroxy-6-oxoocta-2,4,7-trienoate (R05404, EC 1.13.11.2). Catalysed by catechol 2,3-dioxygenase: LPA45_24445.
* Benzoylacetyl-CoA <=> Benzoyl-CoA. Benzoylacetyl-CoA + CoA <=> Benzoyl-CoA + Acetyl-CoA (R05506, EC 2.3.1.16). Catalysed by acetyl-CoA acyltransferase: LPA45_02170, LPA45_06850, LPA45_08605, LPA45_23515, LPA45_23930, LPA45_23960.
* 3-(2,3-Dihydroxyphenyl)propanoate <=> 2-Hydroxy-6-oxonona-2,4-diene-1,9-dioate. 3-(2,3-Dihydroxyphenyl)propanoate + Oxygen <=> 2-Hydroxy-6-oxonona-2,4-diene-1,9-dioate (R04376, EC 1.13.11.16). Catalysed by 2,3-dihydroxyphenylpropionate 1,2-dioxygenase: LPA45_24630.
* 3-(3-Hydroxyphenyl)propanoic acid <=> 3-(2,3-Dihydroxyphenyl)propanoate. 3-(3-Hydroxyphenyl)propanoic acid + Oxygen + NADH + H+ <=> 3-(2,3-Dihydroxyphenyl)propanoate + H2O + NAD+ (R06786, EC 1.14.13.127). Catalysed by 3-(3-hydroxy-phenyl)propionate hydroxylase: LPA45_18255, LPA45_24625, LPA45_26305.
* Phenylpropanoate <=> cis-3-(Carboxy-ethyl)-3,5-cyclo-hexadiene-1,2-diol. Phenylpropanoate + Oxygen + NADH + H+ <=> cis-3-(Carboxy-ethyl)-3,5-cyclo-hexadiene-1,2-diol + NAD+ (R06782, EC 1.14.12.19). Catalysed by 3-phenylpropionate/trans-cinnamate dioxygenase ferredoxin reductase component: LPA45_27330.
* 4-Chlorocatechol <=> 5-Chloro-2-hydroxymuconic semialdehyde. 4-Chlorocatechol + Oxygen <=> 5-Chloro-2-hydroxymuconic semialdehyde (R05406, EC 1.13.11.2). Catalysed by catechol 2,3-dioxygenase: LPA45_24445.
* Lactoyl-CoA <=> (S)-Lactate. Lactoyl-CoA + Acetate <=> (S)-Lactate + Acetyl-CoA (R05508, EC 2.8.3.1). Catalysed by propionate CoA-transferase: LPA45_12530, LPA45_32960.
* cis-2-Chloro-4-carboxymethylenebut-2-en-1,4-olide <=> 2-Chloromaleylacetate. cis-2-Chloro-4-carboxymethylenebut-2-en-1,4-olide + H2O <=> 2-Chloromaleylacetate (R05511, EC 3.1.1.45). Catalysed by carboxymethylenebutenolidase: LPA45_12615.
* trans-4-Carboxymethylenebut-2-en-4-olide <=> 2-Maleylacetate. trans-4-Carboxymethylenebut-2-en-4-olide + H2O <=> 2-Maleylacetate (R06838, EC 3.1.1.45). Catalysed by carboxymethylenebutenolidase: LPA45_12615.
* D-Mannonate <=> 2-Dehydro-3-deoxy-D-gluconate. D-Mannonate <=> 2-Dehydro-3-deoxy-D-gluconate + H2O (R05606, EC 4.2.1.8). Catalysed by mannonate dehydratase: LPA45_15965.
* Ferulate <=> Feruloyl-CoA. Ferulate + CoA + ATP <=> Feruloyl-CoA + Products of ATP breakdown (R05744, EC 6.2.1.34). Catalysed by trans-feruloyl-CoA synthase: LPA45_10295, LPA45_18605.
* 2,5-Dichloro-carboxymethylenebut-2-en-4-olide <=> 2,5-Dichloro-4-oxohex-2-enedioate. 2,5-Dichloro-carboxymethylenebut-2-en-4-olide + H2O <=> 2,5-Dichloro-4-oxohex-2-enedioate (R06835, EC 3.1.1.45). Catalysed by carboxymethylenebutenolidase: LPA45_12615.
* 1-Hydroxymethylnaphthalene <=> 1-Naphthaldehyde. 1-Hydroxymethylnaphthalene + NAD+ <=> 1-Naphthaldehyde + NADH + H+ (R06917, EC 1.1.1.1). Catalysed by S-(hydroxymethyl)glutathione dehydrogenase / alcohol dehydrogenase: LPA45_20870, LPA45_26635; alcohol dehydrogenase, propanol-preferring: adhP, LPA45_32435; alcohol dehydrogenase: LPA45_30685.
* (2-Naphthyl)methanol <=> 2-Naphthaldehyde. (2-Naphthyl)methanol + NAD+ <=> 2-Naphthaldehyde + NADH + H+ (R06927, EC 1.1.1.1). Catalysed by S-(hydroxymethyl)glutathione dehydrogenase / alcohol dehydrogenase: LPA45_20870, LPA45_26635; alcohol dehydrogenase, propanol-preferring: adhP, LPA45_32435; alcohol dehydrogenase: LPA45_30685.
* 2-Phenylacetamide <=> Phenylacetic acid. 2-Phenylacetamide + H2O <=> Phenylacetic acid + Ammonia (R02540, EC 3.5.1.4). Catalysed by amidase: LPA45_06625, LPA45_08205, LPA45_27835, LPA45_29445.
* Thiobenzamide <=> Thiobenzamide S-oxide. Thiobenzamide + Oxygen + NADPH + H+ <=> Thiobenzamide S-oxide + NADP+ + H2O (R07836, EC 1.14.13.-). Catalysed by monooxygenase: LPA45_05250.
* Thiobenzamide S-oxide <=> Thiobenzamide S,S-dioxide. Thiobenzamide S-oxide + NADPH + H+ + Oxygen <=> Thiobenzamide S,S-dioxide + NADP+ + H2O (R07837, EC 1.14.13.-). Catalysed by monooxygenase: LPA45_05250.
* Benzamide <=> Benzoate. Benzamide + H2O <=> Benzoate + Ammonia (R05590, EC 3.5.1.4). Catalysed by amidase: LPA45_06625, LPA45_08205, LPA45_27835, LPA45_29445.
* Trinitrotoluene <=> 4-Hydroxylamino-2,6-dinitrotoluene. Trinitrotoluene + 2 NADPH + 2 H+ <=> 4-Hydroxylamino-2,6-dinitrotoluene + 2 NADP+ + H2O (R08014, EC 1.-.-.-). Catalysed by N-ethylmaleimide reductase: LPA45_08890.
* Trinitrotoluene <=> 4-Hydroxylamino-2,6-dinitrotoluene. Trinitrotoluene + 2 NADH + 2 H+ <=> 4-Hydroxylamino-2,6-dinitrotoluene + 2 NAD+ + H2O (R08017, EC 1.-.-.-). Catalysed by N-ethylmaleimide reductase: LPA45_08890.
* Trinitrotoluene <=> 2-Hydroxylamino-4,6-dinitrotoluene. Trinitrotoluene + 2 NADH + 2 H+ <=> 2-Hydroxylamino-4,6-dinitrotoluene + 2 NAD+ + H2O (R08042, EC 1.-.-.-). Catalysed by N-ethylmaleimide reductase: LPA45_08890.
* Links (R)-(+)-Citronellal and Citronellate. (R)-(+)-Citronellal + NAD+ + H2O <=> Citronellate + NADH + H+ (R08087, EC 1.2.1.-). Catalysed by citronellol/citronellal dehydrogenase: LPA45_19485.
* Citronellyl-CoA <=> Geranoyl-CoA. Citronellyl-CoA + Acceptor <=> Geranoyl-CoA + Reduced acceptor (R08089, EC 1.3.99.-). Catalysed by citronellyl-CoA dehydrogenase: LPA45_19455.
* Links (S)-(-)-Citronellal and Citronellate. (S)-(-)-Citronellal + NAD+ + H2O <=> Citronellate + NADH + H+ (R08096, EC 1.2.1.-). Catalysed by citronellol/citronellal dehydrogenase: LPA45_19485.
* 5-Fluoromuconolactone <=> 2-Maleylacetate. 5-Fluoromuconolactone + H2O <=> 2-Maleylacetate + Hydrofluoric acid (R08120, EC 3.1.1.45). Catalysed by carboxymethylenebutenolidase: LPA45_12615.
* 3-Fluoro-cis,cis-muconate <=> 4-Fluoromuconolactone (R08116, EC 5.5.1.1). Catalysed by muconate cycloisomerase: LPA45_09650.
* 4-Fluoromuconolactone <=> 2-Maleylacetate. 4-Fluoromuconolactone + H2O <=> 2-Maleylacetate + Hydrofluoric acid (R08121, EC 3.1.1.45). Catalysed by carboxymethylenebutenolidase: LPA45_12615.
* 2,3,5-Trichlorodienelactone <=> 2,3,5-Trichloromaleylacetate. 2,3,5-Trichlorodienelactone + H2O <=> 2,3,5-Trichloromaleylacetate (R09136, EC 3.1.1.45). Catalysed by carboxymethylenebutenolidase: LPA45_12615.
* 3-Chloro-2-methyldienelactone <=> 3-Chloro-2-methylmaleylacetate. 3-Chloro-2-methyldienelactone + H2O <=> 3-Chloro-2-methylmaleylacetate (R09220, EC 3.1.1.45). Catalysed by carboxymethylenebutenolidase: LPA45_12615.
* 2-Chloro-5-methyl-cis-dienelactone <=> 2-Chloro-5-methylmaleylacetate. 2-Chloro-5-methyl-cis-dienelactone + H2O <=> 2-Chloro-5-methylmaleylacetate (R09222, EC 3.1.1.45). Catalysed by carboxymethylenebutenolidase: LPA45_12615.
* Epiandrosterone <=> 5alpha-Androstane-3,17-dione. Epiandrosterone + NAD+ <=> 5alpha-Androstane-3,17-dione + NADH + H+ (R09956, EC 1.1.1.51). Catalysed by 3(or 17)beta-hydroxysteroid dehydrogenase: LPA45_24025, LPA45_24060.
* 5alpha-Androstane-3,17-dione <=> Androstenedione. 5alpha-Androstane-3,17-dione + Acceptor <=> Androstenedione + Reduced acceptor (R01834, EC 1.3.99.5). Catalysed by 3-oxo-5alpha-steroid 4-dehydrogenase: LPA45_24065.
* Dehydroepiandrosterone <=> 5-Androstene-3,17-dione. Dehydroepiandrosterone + NAD+ <=> 5-Androstene-3,17-dione + NADH + H+ (R09957, EC 1.1.1.51). Catalysed by 3(or 17)beta-hydroxysteroid dehydrogenase: LPA45_24025, LPA45_24060.
* 5-Androstene-3,17-dione <=> Androstenedione (R09955, EC 5.3.3.1). Catalysed by steroid Delta-isomerase: LPA45_24160.
* Links beta-Citronellol and (R)-(+)-Citronellal. beta-Citronellol + NAD+ <=> (R)-(+)-Citronellal + NADH + H+ (R10125, EC 1.1.1.-). Catalysed by citronellol/citronellal dehydrogenase: LPA45_19485.
* Links (-)-Citronellol and (S)-(-)-Citronellal. (-)-Citronellol + NAD+ <=> (S)-(-)-Citronellal + NADH + H+ (R10126, EC 1.1.1.-). Catalysed by citronellol/citronellal dehydrogenase: LPA45_19485.
* Methanesulfonic acid <=> Sulfite. Methanesulfonic acid + Reduced FMN + Oxygen <=> FMN + Sulfite + H2O + Formaldehyde (R10206, EC 1.14.14.34, 1.14.14.5). Catalysed by FMN reductase: ssuE (LPA45_10265); alkanesulfonate monooxygenase: ssuD (LPA45_10255), LPA45_29535.
* Oxamate <=> Ammonia + Oxalate. Oxamate + H2O <=> Oxalate + Ammonia (R11617, EC 3.5.1.126). Catalysed by oxamate amidohydrolase: ggt (LPA45_22400).
* 3,24-Dioxocholest-4-en-26-oyl-CoA <=> 3-Oxochol-4-en-24-oyl-CoA. 3,24-Dioxocholest-4-en-26-oyl-CoA + CoA <=> 3-Oxochol-4-en-24-oyl-CoA + Propanoyl-CoA (R13467, EC 2.3.1.16). Catalysed by acetyl-CoA acyltransferase: LPA45_02170, LPA45_06850, LPA45_08605, LPA45_23515, LPA45_23930, LPA45_23960.
* 3,22-Dioxochol-4-en-24-oyl-CoA <=> 3-Oxopregnene-20-carboxyl-CoA. 3,22-Dioxochol-4-en-24-oyl-CoA + CoA <=> 3-Oxopregnene-20-carboxyl-CoA + Acetyl-CoA (R13471, EC 2.3.1.16). Catalysed by acetyl-CoA acyltransferase: LPA45_02170, LPA45_06850, LPA45_08605, LPA45_23515, LPA45_23930, LPA45_23960.
* (2E)-3-[(3aS,4S,5R,7aS)-5-Hydroxy-7a-methyl-1-oxooctahydro-1H-inden-4-yl]prop-2-enoyl-CoA <=> 3-[(3aS,4S,5R,7aS)-5-Hydroxy-7a-methyl-1-oxooctahydro-1H-inden-4-yl]-3-hydroxypropanoyl-CoA. (2E)-3-[(3aS,4S,5R,7aS)-5-Hydroxy-7a-methyl-1-oxooctahydro-1H-inden-4-yl]prop-2-enoyl-CoA + H2O <=> 3-[(3aS,4S,5R,7aS)-5-Hydroxy-7a-methyl-1-oxooctahydro-1H-inden-4-yl]-3-hydroxypropanoyl-CoA (R13477, EC 4.2.1.-). Catalysed by enoyl-CoA hydratase: LPA45_18910, LPA45_23935.
* 3-[(3aS,4S,5R,7aS)-5-Hydroxy-7a-methyl-1-oxooctahydro-1H-inden-4-yl]-3-oxopropanoyl-CoA <=> (3aS,4S,5R,7aS)-5-Hydroxy-7a-methyl-1-oxooctahydro-1H-indene-4-carboxyl-CoA + Acetyl-CoA. 3-[(3aS,4S,5R,7aS)-5-Hydroxy-7a-methyl-1-oxooctahydro-1H-inden-4-yl]-3-oxopropanoyl-CoA + CoA <=> (3aS,4S,5R,7aS)-5-Hydroxy-7a-methyl-1-oxooctahydro-1H-indene-4-carboxyl-CoA + Acetyl-CoA (R13479, EC 2.3.1.16). Catalysed by acetyl-CoA acyltransferase: LPA45_02170, LPA45_06850, LPA45_08605, LPA45_23515, LPA45_23930, LPA45_23960.
* (3aS,4S,5R,7aS)-5-Hydroxy-7a-methyl-1-oxooctahydro-1H-indene-4-carboxyl-CoA <=> (7aS)-7a-Methyl-1,5-dioxo-2,3,5,6,7,7a-hexahydro-1H-indene-4-carboxyl-CoA (R13480). Catalysed by hydroxylacyl dehydrogenase: LPA45_23940; acyl-CoA dehydrogenase: LPA45_23980.
* (3R)-2-(2-carboxyethyl)-3-methyl-6-oxocyclohex-1-ene-1-carboxyl-CoA <=> 9-Carboxy-6-methyl-3,7-dioxononanoyl-CoA. (3R)-2-(2-carboxyethyl)-3-methyl-6-oxocyclohex-1-ene-1-carboxyl-CoA + H2O <=> 9-Carboxy-6-methyl-3,7-dioxononanoyl-CoA (R13482, EC 4.1.-.-). Catalysed by COCHEA-CoA hydrolase alpha subunit: LPA45_23995; COCHEA-CoA hydrolase beta subunit: LPA45_23990.
* 9-Carboxy-6-methyl-3,7-dioxononanoyl-CoA <=> 7-Carboxy-4-methyl-5-oxoheptanoyl-CoA. 9-Carboxy-6-methyl-3,7-dioxononanoyl-CoA + CoA <=> 7-Carboxy-4-methyl-5-oxoheptanoyl-CoA + Acetyl-CoA (R13483, EC 2.3.1.16). Catalysed by acetyl-CoA acyltransferase: LPA45_02170, LPA45_06850, LPA45_08605, LPA45_23515, LPA45_23930, LPA45_23960.

[Other genes on the map]
* LPA45_02530: CoA transferase [K01796; EC 5.1.99.4]
* LPA45_05785: CoA transferase [K01796; EC 5.1.99.4]
* LPA45_18985: CoA transferase [K01796; EC 5.1.99.4]
* fdx (LPA45_05350): (GenBank) ISC system 2Fe-2S type ferredoxin [K04755]
* LPA45_23945: acyl-CoA dehydrogenase family protein [K28222; EC 1.3.99.-]
* LPA45_23955: SDR family oxidoreductase [K28225; EC 1.1.-.-]
* LPA45_23975: enoyl-CoA hydratase family protein [K28227; EC 4.1.-.-]
* LPA45_23970: acyl-CoA dehydrogenase family protein [K28230; EC 1.3.99.-]
* LPA45_23965: acyl-CoA/acyl-ACP dehydrogenase [K28231; EC 1.3.99.-]
* LPA45_23985: enoyl-CoA hydratase [K28232; EC 4.2.1.-]

The pathway described above: Microbial metabolism in diverse environments - Cupriavidus sp. Agwp_2
KEGG pathway cupa01120

[Modules complete in this genome]
* Pentose phosphate pathway, non-oxidative phase, fructose-6P => ribose-5P (M00007)
* Entner-Doudoroff pathway, glucose-6P => glyceraldehyde-3P + pyruvate (M00008)
* Assimilatory sulfate reduction, sulfate => H2S (M00176)
* Dissimilatory nitrate reduction, nitrate => ammonia (M00530)
* Sulfur oxidation, SOX system, thiosulfate => sulfate (M00595)
* Catechol meta-cleavage, catechol => acetyl-CoA / 4-methylcatechol => propanoyl-CoA (M00569)
* Phosphate acetyltransferase-acetate kinase pathway, acetyl-CoA => acetate (M00579)
* CAM (Crassulacean acid metabolism), dark (M00168)
* Reductive pentose phosphate cycle (Calvin cycle) (M00165)
* Methylcitrate cycle (M00982)
